carveme_model (C-CoMP-STC/GEM-mit1002): Tyrosine, Tryptophan, and Phenylalanine Metabolism
Organism: an organism or community that the file does not name
14 reactions and 5 genes.
The model file names no subsystems; reactions are grouped by the subsystem or pathway that their identifiers have in BiGG, VMH, KEGG or MetaCyc, so a group may be only a fragment of its pathway.

1. Shikimate kinase, EC 2.7.1.71
   ATP + Shikimate => ADP + H+ + Shikimate 5-phosphate  (cytosol)

2. 3-phosphoshikimate 1-carboxyvinyltransferase, EC 2.5.1.19
   Phosphoenolpyruvate + Shikimate 5-phosphate <=> 5-O-(1-Carboxyvinyl)-3-phosphoshikimate + Phosphate  (cytosol)
   Genes: anvio_prot_seqs_2106

3. Chorismate synthase, EC 4.2.3.5
   5-O-(1-Carboxyvinyl)-3-phosphoshikimate => Chorismate + Phosphate  (cytosol)
   Genes: anvio_prot_seqs_1194

4. Anthranilate synthase, EC 4.1.3.27
   Chorismate + L-Glutamine => Anthranilate + L-Glutamate + H+ + Pyruvate  (cytosol)
   Genes: anvio_prot_seqs_1375

5. Anthranilate phosphoribosyltransferase, EC 2.4.2.18
   Anthranilate + 5-Phospho-alpha-D-ribose 1-diphosphate => Diphosphate + N-(5-Phospho-D-ribosyl)anthranilate  (cytosol)
   Genes: anvio_prot_seqs_1375

6. Phosphoribosylanthranilate isomerase (irreversible), EC 5.3.1.24
   N-(5-Phospho-D-ribosyl)anthranilate => 1-(2-Carboxyphenylamino)-1-deoxy-D-ribulose 5-phosphate  (cytosol)
   Genes: anvio_prot_seqs_1374

7. Indole-3-glycerol-phosphate synthase, EC 4.1.1.48
   1-(2-Carboxyphenylamino)-1-deoxy-D-ribulose 5-phosphate + H+ => C'-(3-Indolyl)-glycerol 3-phosphate + CO2 + H2O  (cytosol)
   Genes: anvio_prot_seqs_1374

8. Tryptophan synthase (indoleglycerol phosphate), EC 4.2.1.20
   C'-(3-Indolyl)-glycerol 3-phosphate + L-Serine => Glyceraldehyde 3-phosphate + H2O + L-Tryptophan  (cytosol)
   Genes: anvio_prot_seqs_1373

9. Tryptophan synthase (indoleglycerol phosphate), EC 4.1.2.8, 4.2.1.20
   C'-(3-Indolyl)-glycerol 3-phosphate => Glyceraldehyde 3-phosphate + Indole  (cytosol)
   Genes: anvio_prot_seqs_1373

10. Tryptophan synthase (indole), EC 4.2.1.122, 4.2.1.20
   Indole + L-Serine => H2O + L-Tryptophan  (cytosol)
   Genes: anvio_prot_seqs_1373

11. Chorismate mutase, EC 5.4.99.5
   Chorismate => Prephenate  (cytosol)

12. Prephenate dehydrogenase  NADP, EC 1.3.1.13
   NADP+ + Prephenate => 3-(4-Hydroxyphenyl)pyruvate + CO2 + NADPH  (cytosol)

13. 3-deoxy-D-arabino-heptulosonate 7-phosphate synthetase, EC 2.5.1.54
   D-Erythrose 4-phosphate + H2O + Phosphoenolpyruvate => 2-Dehydro-3-deoxy-D-arabino-heptonate 7-phosphate + Phosphate  (cytosol)

14. 3-dehydroquinate dehydratase, irreversible, EC 4.2.1.10
   3-Dehydroquinate => 3-Dehydroshikimate + H2O  (cytosol)